Chloroalkane and chloroalkene degradation in Alistipes communis
Subsystem of 2585118.3 (emmamglass/ProbioticsAndWomensHealth), a genome-scale metabolic model of Alistipes communis. It holds 5 reactions and 5 genes.
The model file names no subsystems; reactions are grouped by the subsystem or pathway that their identifiers have in BiGG, VMH, KEGG or MetaCyc, so a group may be only a fragment of its pathway.
Identifiers like psa:PST_1326 are KEGG genes, often of other species, which seem to stand in for this genome's matching genes.

1. Reduced Ferredoxin:Acetylene Oxidoreductase (Atp-Hydrolysing) (rxn06926_c), EC 1.18.6.1
   Ethyne + H2O + ATP + H+ + Reducedferredoxin <-> Ethylene + ADP + Phosphate + Oxidizedferredoxin  (cytosol)
   Genes: psa:PST_1326 or rto:RTO_03610

2. Formaldehyde dehydrogenase (rxn33272_c), EC 1.2.1.46
   Formaldehyde + H2O + NAD <-> Formate + NADH + 2 H+  (cytosol)
   Genes: malk:MalAC0309_0109

3. cis-3-Chloro-2-propene-1-ol:NAD+ oxidoreductase (rxn14089_c), EC 1.1.1.1
   cis-3-Chloro-2-propene-1-ol + NAD <-> cis-3-Chloroallyl aldehyde + NADH + H+  (cytosol)
   Genes: lfu:HR49_11570

4. rxn06890 (rxn06890_c), EC 1.2.1.3
   H2O + cis-3-Chloroallyl aldehyde -> cis-3-Chloroacrylic acid + 3 H+  (cytosol)
   Genes: acou:A5CBH24_24920

5. Chloroacetaldehyde:NAD+ oxidoreductase (rxn03598_c), EC 1.2.1.-, 1.2.1.3
   2-Chloroethanal + H2O + NAD <-> Chloroacetic acid + NADH + 2 H+  (cytosol)
   Genes: acou:A5CBH24_24920

Genes: psa:PST_1326, rto:RTO_03610, malk:MalAC0309_0109, lfu:HR49_11570, acou:A5CBH24_24920